Threonine and Lysine Metabolism in Achromobacter xylosoxidans
Subsystem of Achromobacter xylosoxidans GCA_003503255.1 (cristalzucsd/Achromobacter_xylosoxidans), a genome-scale metabolic model of Achromobacter xylosoxidans. It holds 18 reactions and 21 genes.
The model file names no subsystems; reactions are grouped by the subsystem or pathway that their identifiers have in BiGG, VMH, KEGG or MetaCyc, so a group may be only a fragment of its pathway.

1. Succinyl-diaminopimelate desuccinylase (SDPDS), EC 3.5.1.18
   N-Succinyl-LL-2,6-diaminoheptanedioate + H2O => LL-2,6-Diaminoheptanedioate + Succinate  (cytoplasm)
   Genes: G_RPJ91438__46__1 [RPJ91438.1]

2. Diaminopimelate epimerase (DAPE), EC 5.1.1.7
   LL-2,6-Diaminoheptanedioate <=> Meso-2,6-Diaminoheptanedioate  (cytoplasm)
   Genes: G_RPJ89712__46__1 [RPJ89712.1]

3. Diaminopimelate decarboxylase (DAPDC), EC 4.1.1.20
   H+ + Meso-2,6-Diaminoheptanedioate => L-Lysine + CO2  (cytoplasm)
   Genes: G_RPJ91136__46__1 [RPJ91136.1] or G_RPJ90510__46__1 [RPJ90510.1]

4. Lysine decarboxylase (LYSDC), EC 4.1.1.18
   H+ + L-Lysine => 1,5-Diaminopentane + CO2  (cytoplasm)
   Genes: G_RPJ93828__46__1 [RPJ93828.1]

5. Lysine 2,3-aminomutase (LYSAM), EC 5.4.3.2
   L-Lysine <=> (3S)-3,6-Diaminohexanoate  (cytoplasm)
   Genes: G_RPJ87801__46__1 [RPJ87801.1]

6. L-2-amino-3-oxobutanoate decarboxylation (spontaneous) (AOBUTDs), EC 1.1.1.381
   H+ + L-2-Amino-3-oxobutanoate => Aminoacetone + CO2  (cytoplasm)
   Genes: none (spontaneous)

7. Aminopropanol dehydrogenase reversible (APPLDHr), EC 2.3.1.37, 1.1.1.75
   H+ + Aminoacetone + Nicotinamide adenine dinucleotide - reduced <=> Nicotinamide adenine dinucleotide + 1-Aminopropan-2-ol  (cytoplasm)
   Genes: G_RPJ88392__46__1 [RPJ88392.1]

8. Aspartate kinase (ASPK), EC 2.7.2.4
   L-Aspartate + ATP <=> ADP + 4-Phospho-L-aspartate  (cytoplasm)
   Genes: G_RPJ89379__46__1 [RPJ89379.1]

9. Aspartate-semialdehyde dehydrogenase (ASAD), EC 1.2.1.11
   L-Aspartate 4-semialdehyde + Phosphate + Nicotinamide adenine dinucleotide phosphate <=> H+ + Nicotinamide adenine dinucleotide phosphate - reduced + 4-Phospho-L-aspartate  (cytoplasm)
   Genes: G_RPJ87945__46__1 [RPJ87945.1]

10. Homoserine dehydrogenase (NADPH) (HSDy), EC 1.1.1.3
   L-Homoserine + Nicotinamide adenine dinucleotide phosphate <=> H+ + L-Aspartate 4-semialdehyde + Nicotinamide adenine dinucleotide phosphate - reduced  (cytoplasm)
   Genes: G_RPJ92303__46__1 [RPJ92303.1] or G_RPJ89020__46__1 [RPJ89020.1]

11. Dihydrodipicolinate synthase (DHDPS)
   L-Aspartate 4-semialdehyde + Pyruvate => H+ + 2 H2O + 2,3-Dihydrodipicolinate  (cytoplasm)
   Genes: G_RPJ90343__46__1 [RPJ90343.1]

12. Dihydrodipicolinate reductase (NADPH) (DHDPRy), EC 1.3.1.26
   H+ + Nicotinamide adenine dinucleotide phosphate - reduced + 2,3-Dihydrodipicolinate => Nicotinamide adenine dinucleotide phosphate + 2,3,4,5-Tetrahydrodipicolinate  (cytoplasm)
   Genes: G_RPJ90974__46__1 [RPJ90974.1]

13. Tetrahydrodipicolinate succinylase (THDPS), EC 2.3.1.117
   H2O + 2,3,4,5-Tetrahydrodipicolinate + Succinyl-CoA => N-Succinyl-2-L-amino-6-oxoheptanedioate + Coenzyme A  (cytoplasm)
   Genes: G_RPJ90002__46__1 [RPJ90002.1] or G_RPJ91437__46__1 [RPJ91437.1]

14. Succinyldiaminopimelate transaminase (SDPTA), EC 2.6.1.17
   2-Oxoglutarate + N-Succinyl-LL-2,6-diaminoheptanedioate <=> L-Glutamate + N-Succinyl-2-L-amino-6-oxoheptanedioate  (cytoplasm)
   Genes: G_RPJ91436__46__1 [RPJ91436.1]

15. L-allo-Threonine Aldolase (THRA2)
   L-Allo-threonine => Glycine + Acetaldehyde  (cytoplasm)
   Genes: G_RPJ91584__46__1 [RPJ91584.1] or G_RPJ92815__46__1 [RPJ92815.1]

16. Homoserine kinase (HSK), EC 2.7.1.39
   L-Homoserine + ATP => H+ + ADP + O-Phospho-L-homoserine  (cytoplasm)
   Genes: G_RPJ90438__46__1 [RPJ90438.1]

17. Threonine synthase (THRS), EC 4.2.3.1
   H2O + O-Phospho-L-homoserine => L-Threonine + Phosphate  (cytoplasm)
   Genes: G_RPJ92181__46__1 [RPJ92181.1]

18. Threonine aldolase (THRA), EC 4.1.2.5, 4.1.2.48
   L-Threonine => Glycine + Acetaldehyde  (cytoplasm)
   Genes: G_RPJ91309__46__1 [RPJ91309.1] or G_RPJ92815__46__1 [RPJ92815.1]

Genes: G_RPJ91438__46__1, G_RPJ89712__46__1, G_RPJ92181__46__1, G_RPJ90343__46__1, G_RPJ89379__46__1, G_RPJ87945__46__1, G_RPJ91136__46__1, G_RPJ90510__46__1, G_RPJ92303__46__1, G_RPJ89020__46__1, G_RPJ93828__46__1, G_RPJ90002__46__1, G_RPJ91437__46__1, G_RPJ91584__46__1, G_RPJ92815__46__1, G_RPJ91309__46__1, G_RPJ90974__46__1, G_RPJ88392__46__1, G_RPJ90438__46__1, G_RPJ87801__46__1, G_RPJ91436__46__1